Citric acid cycle in Bacillus cereus BDRD ST26
Subsystem of AGORA2 Bacillus cereus BDRD ST26, a genome-scale metabolic model of Bacillus cereus BDRD ST26, version 2.01. It holds 25 reactions and 31 genes.

- Citrate ⇌ cis-Aconitate + Water in the cytosol. aconitase (half-reaction A, Citrate hydro-lyase) (EC 4.2.1.3), encoded by BCERE0013_RS16420 and (BCERE0013_RS16420 or WP_000238560.1). MetaNetX MNXR443.
- cis-Aconitate + Water ⇌ Isocitrate in the cytosol. aconitase (half-reaction B, Isocitrate hydro-lyase) (EC 4.2.1.3), encoded by BCERE0013_RS16420 and (BCERE0013_RS16420 or WP_000238560.1). MetaNetX MNXR30609.
- Isocitrate + Nicotinamide adenine dinucleotide → 2-Oxoglutarate + Carbon dioxide + Nicotinamide adenine dinucleotide - reduced in the cytosol. isocitrate dehydrogenase NAD irreversible, no gene assigned.
- Carbon dioxide + Reduced ferredoxin + Succinyl-CoA ⇌ 2-Oxoglutarate + Coenzyme A + Oxidized ferredoxin + proton in the cytosol. 2-oxoglutarate synthase (rev) (EC 1.2.7.3), encoded by 526975.3.4740_14.peg. MetaNetX MNXR84838.
- 2-Oxoglutarate + proton + Thiamine diphosphate → 3-Carboxy-1-hydroxypropyl-ThPP + Carbon dioxide in the cytosol. 2-oxoglutarate dehydrogenase (EC 1.2.4.2), encoded by 526975.3.2096_12.peg or 526975.3.2097_11.peg. MetaNetX MNXR70375.
- 3-Carboxy-1-hydroxypropyl-ThPP + lipoamide ⇌ S-Succinyldihydrolipoamide + Thiamine diphosphate in the cytosol. 3-Carboxy-1-hydroxypropyl-ThPP:lipoamide (EC 1.2.4.2), encoded by 526975.3.2096_12.peg or 526975.3.2097_11.peg. MetaNetX MNXR79613.
- Isocitrate + Nicotinamide adenine dinucleotide phosphate → 2-Oxoglutarate + Carbon dioxide + Nicotinamide adenine dinucleotide phosphate - reduced in the cytosol. Isocitrate Dehydrogenase (NADP) (EC 1.1.1.42), encoded by 526975.3.5608_7.peg or 526975.3.6044_7.peg.
- Isocitrate → glyoxylate + Succinate in the cytosol. Isocitrate lyase (EC 4.1.3.1), encoded by 526975.3.1885_41.peg. MetaNetX MNXR31733.
- Flavin adenine dinucleotide oxidized + Succinate → Flavin adenine dinucleotide reduced + Fumarate in the cytosol. succinate dehydrogenase, encoded by (WP_001053553.1 or BCERE0013_RS21395) and BCERE0013_RS21405 and (BCERE0013_RS21400 or WP_000676735.1).
- Fumarate + Ubiquinol-8 → Ubiquinone-8 + Succinate in the cytosol. fumarate reductase (EC 1.3.99.1), no gene assigned.
- Ubiquinone-8 + Succinate → Fumarate + Ubiquinol-8 in the cytosol. succinate dehydrogenase (irreversible) (EC 1.3.5.2), encoded by 526975.3.5447_32.peg or 526975.3.5448_27.peg or 526975.3.5449_28.peg. MetaNetX MNXR69008.
- Fumarate + Water ⇌ L-malate in the cytosol. Fumarase (EC 4.2.1.2), encoded by 526975.3.2643_36.peg or 526975.3.876_34.peg. Rhea 12463; KEGG R01082; MetaNetX MNXR99705.
- Flavin adenine dinucleotide oxidized + L-malate → Flavin adenine dinucleotide reduced + Oxaloacetate in the cytosol. (S)-Malate:FAD oxidoreductase, irreversible, encoded by BCERE0013_RS13715 or WP_000069168.1.
- L-malate + Nicotinamide adenine dinucleotide ⇌ proton + Nicotinamide adenine dinucleotide - reduced + Oxaloacetate in the cytosol. Malate Dehydrogenase (EC 1.1.1.299, 1.1.1.37), encoded by 526975.3.5607_38.peg. Rhea 21435; KEGG R00342; MetaNetX MNXR101439.
- ITP(3-) + Oxaloacetate → Carbon dioxide + IDP(3-) + Phosphoenolpyruvate in the cytosol. ITP oxaloacetate carboxy lyase adding ITP phosphoenolpyruvate forming, irreversible, encoded by BCERE0013_RS17545 or WP_000911758.1.
- Citrate + Coenzyme A + proton ⇌ Acetyl-CoA + Water + Oxaloacetate in the cytosol. Oxaloacetate synthase, reversible (EC 2.3.3.1, 2.3.3.3, 4.1.3.7), encoded by 526975.3.5609.peg. MetaNetX MNXR1298.
- ATP + Oxaloacetate → ADP + Carbon dioxide + Phosphoenolpyruvate in the cytosol. phosphoenolpyruvate carboxykinase (EC 4.1.1.49), encoded by BCERE0013_RS23070.
- L-malate + Ubiquinone-8 → Oxaloacetate + Ubiquinol-8 in the cytosol. Malate dehydrogenase (ubiquinone 8 as acceptor) (EC 1.1.5.4), encoded by 526975.3.3806_40.peg. MetaNetX MNXR69427.
- L-malate + Menaquinone 8 → Menaquinol 8 + Oxaloacetate in the cytosol. Malate dehydrogenase (menaquinone 8 as acceptor) (EC 1.1.5.4), encoded by 526975.3.3806_40.peg. MetaNetX MNXR26688.
- L-malate + Nicotinamide adenine dinucleotide → Carbon dioxide + Nicotinamide adenine dinucleotide - reduced + Pyruvate in the cytosol. malic enzyme (NAD) (EC 1.1.1.38), encoded by BCERE0013_RS08575 or WP_002081413.1. MetaNetX MNXR3470.
- Menaquinone 8 + Succinate → Fumarate + Menaquinol 8 in the cytosol. succinate dehydrogenase (irreversible) (menaquinone8), encoded by 526975.3.5447_32.peg or 526975.3.5448_27.peg or 526975.3.5449_28.peg.
- ATP + Coenzyme A + Succinate ⇌ ADP + hydrogenphosphate + Succinyl-CoA in the cytosol. succinyl-CoA synthetase (ADP-forming) (EC 6.2.1.5), encoded by 526975.3.4674_21.peg or 526975.3.4675_20.peg or 526975.3.5721_20.peg. MetaNetX MNXR4958.
- dihydrolipoamide + Succinyl-CoA → S-Succinyldihydrolipoamide + Coenzyme A in the cytosol. succinyl-CoA:enzyme N6-(dihydrolipoyl)lysine S-succinyltransferase, irreversible, encoded by 526975.3.2096_12.peg or 526975.3.2097_11.peg.
- Citrate → Acetate + Oxaloacetate in the cytosol. Citrate Lyase (EC 4.1.3.6), no gene assigned. Rhea 10763; KEGG R00362; MetaNetX MNXR96731.
- Flavin adenine dinucleotide reduced + Ubiquinone-8 ⇌ Flavin adenine dinucleotide oxidized + Ubiquinol-8 in the cytosol. succinate dehyrdogenase (EC 1.3.99.1), encoded by ((BCERE0013_RS21400 or WP_000676735.1) and BCERE0013_RS21405) or (WP_001053553.1 or BCERE0013_RS21395). MetaNetX MNXR84240.